FNED7-bin-1_model_KBase_model (celawson87/reverseEcology): Pentose phosphate pathway
Organism: an organism or community that the file does not name
12 reactions and 12 genes.
The model file names no subsystems; reactions are grouped by the subsystem or pathway that their identifiers have in BiGG, VMH, KEGG or MetaCyc, so a group may be only a fragment of its pathway.

reaction | equation | compartment | EC | gene rule | PMID
2 dehydro 3 deoxy D gluconate 6 phosphate D glyceraldehyde 3 phosphate lyase | 2-Keto-3-deoxy-6-phosphogluconate <=> Pyruvate + Glyceraldehyde3-phosphate | cytosol_0 | 4.1.2.-, 4.1.2.14 | (FNED7-bin-1.genome.CDS.1762) and (FNED7-bin-1.genome.CDS.1762) | -
sedoheptulose 7 phosphate D glyceraldehyde 3 phosphate glyceronetransferase | Glyceraldehyde3-phosphate + Sedoheptulose7-phosphate <=> D-fructose-6-phosphate + D-Erythrose4-phosphate | cytosol_0 | 2.2.1.2 | FNED7-bin-1.genome.CDS.2607 | -
2 deoxy D ribose 5 phosphate acetaldehyde lyase D glyceraldehyde 3 phosphate forming | deoxyribose-5-phosphate <=> Acetaldehyde + Glyceraldehyde3-phosphate | cytosol_0 | 4.1.2.4 | FNED7-bin-1.genome.CDS.1786 or FNED7-bin-1.genome.CDS.1775 | -
Sedoheptulose 7 phosphate D glyceraldehyde 3 phosphate glycolaldehyde transferase | Glyceraldehyde3-phosphate + Sedoheptulose7-phosphate <=> ribose-5-phosphate + D-Xylulose5-phosphate | cytosol_0 | 2.2.1.1 | FNED7-bin-1.genome.CDS.2606 | -
D ribose 5 phosphate aldose ketose isomerase | ribose-5-phosphate <=> D-Ribulose5-phosphate | cytosol_0 | 5.3.1.6 | FNED7-bin-1.genome.CDS.2155 | -
D-Ribulose-5-phosphate 3-epimerase | D-Ribulose5-phosphate <=> D-Xylulose5-phosphate | cytosol_0 | 5.1.3.1 | FNED7-bin-1.genome.CDS.2823 | -
ATP:D-ribose 5-phosphotransferase | ATP + D-Ribose <=> ADP + H+ + ribose-5-phosphate | cytosol_0 | 2.7.1.15 | FNED7-bin-1.genome.CDS.1778 | -
ATP D ribose 5 phosphate diphosphotransferase | ATP + ribose-5-phosphate <=> AMP + H+ + PRPP | cytosol_0 | 2.7.6.1 | FNED7-bin-1.genome.CDS.1624 | -
Deoxyribokinase | ADP + H+ + deoxyribose-5-phosphate <=> ATP + Thyminose | cytosol_0 | 2.7.1.15 | FNED7-bin-1.genome.CDS.1778 | -
beta-D-Glucose-6-phosphate:NADP+ 1-oxoreductase | NADP + beta-D-Glucose 6-phosphate <=> NADPH + H+ + 6-phospho-D-glucono-1-5-lactone | cytosol_0 | 1.1.1.49 | FNED7-bin-1.genome.CDS.1573 | -
6-Phospho-D-glucono-1,5-lactone lactonohydrolase | H2O + 6-phospho-D-glucono-1-5-lactone => H+ + 6-Phospho-D-gluconate | cytosol_0 | 3.1.1.31 | FNED7-bin-1.genome.CDS.1575 | -
6-Phospho-D-gluconate:NADP+ 2-oxidoreductase (decarboxylating) | NADP + 6-Phospho-D-gluconate => NADPH + CO2 + D-Ribulose5-phosphate | cytosol_0 | 1.1.1.351, 1.1.1.44 | FNED7-bin-1.genome.CDS.1574 | -

Genes: FNED7-bin-1.genome.CDS.1762, FNED7-bin-1.genome.CDS.2155, FNED7-bin-1.genome.CDS.1778, FNED7-bin-1.genome.CDS.2823, FNED7-bin-1.genome.CDS.1575, FNED7-bin-1.genome.CDS.2607, FNED7-bin-1.genome.CDS.1786, FNED7-bin-1.genome.CDS.1775, FNED7-bin-1.genome.CDS.1624, FNED7-bin-1.genome.CDS.1574, FNED7-bin-1.genome.CDS.2606, FNED7-bin-1.genome.CDS.1573